AGORA2 Escherichia coli DEC1D: Phenylpropanoid biosynthesis
Organism: Escherichia coli DEC1D
4 reactions and 2 genes.

reaction | equation | compartment | EC | gene rule | PMID
CALDHOR: Coniferyl aldehyde:NADP oxidoreductase | Coniferaldehyde + H2O + NADP+ <=> Ferulate + 2 H+ + NADPH | cytosol | - | WP_001339595.1 or BC41_RS14970 | -
CALDOR: Coniferyl aldehyde:NAD oxidoreductase | Coniferaldehyde + H2O + NAD+ <=> Ferulate + 2 H+ + NADH | cytosol | - | WP_001339595.1 or BC41_RS14970 | -
SALDOR: sinapoyl aldehyde:NADP oxidoreductase | H2O + NADP+ + Sinapaldehyde <=> 2 H+ + NADPH + Sinapate | cytosol | - | WP_001339595.1 or BC41_RS14970 | -
SPLALDOR: sinapoyl aldehyde:NAD oxidoreductase | H2O + NAD+ + Sinapaldehyde <=> 2 H+ + NADH + Sinapate | cytosol | - | WP_001339595.1 or BC41_RS14970 | -